iGC535_Toluene (abzuniga22/gem3): Exchange
Organism: Nitrosomonas europaea
2 reactions.

Boundary reactions, exit, leaves the system: Nitric oxide; Nitrous oxide.